Pathway: Folate biosynthesis - Rickettsia conorii subsp. heilongjiangensis
KEGG pathway rhe00790
Organism: Rickettsia conorii subsp. heilongjiangensis (Prokaryotes > Bacteria > Alphaproteobacteria > Rickettsia)
Projected from a reference pathway through KEGG orthologs, so not all of it need apply to this organism.
Class: Metabolism > Metabolism of cofactors and vitamins

## PreQ1 biosynthesis, GTP => 7-Aminomethyl-7-deazaguanine (module M00988, complete in this genome)
1. GTP => Formamidopyrimidine nucleoside triphosphate. GTP + H2O <=> Formamidopyrimidine nucleoside triphosphate (R00428, EC 3.5.4.16). Catalysed by GTP cyclohydrolase IA: folE (Rh054_03005).
2. Formamidopyrimidine nucleoside triphosphate => 2,5-Diaminopyrimidine nucleoside triphosphate. Formamidopyrimidine nucleoside triphosphate + H2O <=> 2,5-Diaminopyrimidine nucleoside triphosphate + Formate (R05046, EC 3.5.4.16). Catalysed by GTP cyclohydrolase IA: folE.
3. 2,5-Diaminopyrimidine nucleoside triphosphate <=> 2,5-Diamino-6-(5'-triphosphoryl-3',4'-trihydroxy-2'-oxopentyl)-amino-4-oxopyrimidine (R05048, EC 3.5.4.16). Catalysed by GTP cyclohydrolase IA: folE.
4. 2,5-Diamino-6-(5'-triphosphoryl-3',4'-trihydroxy-2'-oxopentyl)-amino-4-oxopyrimidine => 7,8-Dihydroneopterin 3'-triphosphate. 7,8-Dihydroneopterin 3'-triphosphate + H2O <=> 2,5-Diamino-6-(5'-triphosphoryl-3',4'-trihydroxy-2'-oxopentyl)-amino-4-oxopyrimidine (R04639, EC 3.5.4.16). Catalysed by GTP cyclohydrolase IA: folE.
5. 7,8-Dihydroneopterin 3'-triphosphate => 6-Carboxy-5,6,7,8-tetrahydropterin. 7,8-Dihydroneopterin 3'-triphosphate + H2O <=> 6-Carboxy-5,6,7,8-tetrahydropterin + Acetaldehyde + Triphosphate (R09959, EC 4.1.2.50). Catalysed by 6-pyruvoyltetrahydropterin/6-carboxytetrahydropterin synthase: Rh054_01325.
6. 6-Carboxy-5,6,7,8-tetrahydropterin => 7-Carboxy-7-carbaguanine. 6-Carboxy-5,6,7,8-tetrahydropterin <=> 7-Carboxy-7-carbaguanine + Ammonia (R10002, EC 4.3.99.3). Catalysed by 7-carboxy-7-deazaguanine synthase: Rh054_05130.
7. 7-Carboxy-7-carbaguanine => 7-Cyano-7-carbaguanine. 2 ATP + Ammonia + 7-Carboxy-7-carbaguanine <=> 2 AMP + 2 Diphosphate + 7-Cyano-7-carbaguanine (R09978, EC 6.3.4.20). Catalysed by 7-cyano-7-deazaguanine synthase: Rh054_05925.
8. 7-Cyano-7-carbaguanine => 7-Aminomethyl-7-carbaguanine. 7-Aminomethyl-7-carbaguanine + 2 NADP+ <=> 7-Cyano-7-carbaguanine + 2 NADPH + 2 H+ (R07605, EC 1.7.1.13). Catalysed by 7-cyano-7-deazaguanine reductase: queF (Rh054_00630).

## Tetrahydrofolate biosynthesis, GTP => THF (module M00126, partly present)
1. GTP => Formamidopyrimidine nucleoside triphosphate. Reaction R00428 (folE), as in step 1 of module M00988.
2. Formamidopyrimidine nucleoside triphosphate => 2,5-Diaminopyrimidine nucleoside triphosphate. Reaction R05046 (folE), as in step 2 of module M00988.
3. 2,5-Diaminopyrimidine nucleoside triphosphate => 2,5-Diamino-6-(5'-triphosphoryl-3',4'-trihydroxy-2'-oxopentyl)-amino-4-oxopyrimidine. Reaction R05048 (folE), as in step 3 of module M00988.
4. 2,5-Diamino-6-(5'-triphosphoryl-3',4'-trihydroxy-2'-oxopentyl)-amino-4-oxopyrimidine => 7,8-Dihydroneopterin 3'-triphosphate. Reaction R04639 (folE), as in step 4 of module M00988.
5. 7,8-Dihydroneopterin 3'-triphosphate => Dihydroneopterin phosphate. Reaction R04638. No gene is listed for this step.
6. Dihydroneopterin phosphate => 7,8-Dihydroneopterin. Reaction R04621. No gene is listed for this step.
7. 7,8-Dihydroneopterin => 6-(Hydroxymethyl)-7,8-dihydropterin. Reaction R03504. No gene is listed for this step.
8. 6-(Hydroxymethyl)-7,8-dihydropterin => 6-Hydroxymethyl-7,8-dihydropterin diphosphate. Reaction R03503. No gene is listed for this step.
9. From the product of step 7: 6-(Hydroxymethyl)-7,8-dihydropterin => Dihydropteroate. 6-(Hydroxymethyl)-7,8-dihydropterin + 4-Aminobenzoate <=> Dihydropteroate + H2O (R03066, EC 2.5.1.15). Catalysed by dihydropteroate synthase: Rh054_00216.
10. From the product of step 8: 6-Hydroxymethyl-7,8-dihydropterin diphosphate => Dihydropteroate. 6-Hydroxymethyl-7,8-dihydropterin diphosphate + 4-Aminobenzoate <=> Diphosphate + Dihydropteroate (R03067, EC 2.5.1.15). Catalysed by dihydropteroate synthase: Rh054_00216.
11. Dihydropteroate => Dihydrofolate. ATP + Dihydropteroate + L-Glutamate <=> ADP + Orthophosphate + Dihydrofolate (R02237, EC 6.3.2.12, 6.3.2.17). Catalysed by dihydrofolate synthase / folylpolyglutamate synthase: Rh054_03820.
12. Dihydrofolate <=> Tetrahydrofolate. Tetrahydrofolate + NAD+ <=> Dihydrofolate + NADH + H+ (R00936, EC 1.5.1.3). Catalysed by dihydrofolate reductase: Rh054_00215. Alternatively: Tetrahydrofolate + NADP+ <=> Dihydrofolate + NADPH + H+ (R00939, EC 1.5.1.3). Catalysed by dihydrofolate reductase: Rh054_00215.

## Further reactions
- 7,8-Dihydroneopterin 3'-triphosphate => 6-Pyruvoyltetrahydropterin. 7,8-Dihydroneopterin 3'-triphosphate <=> 6-Pyruvoyltetrahydropterin + Triphosphate (R04286, EC 4.2.3.12). Catalysed by 6-pyruvoyltetrahydropterin/6-carboxytetrahydropterin synthase: Rh054_01325.
- Dihydrofolate <=> Folate. Dihydrofolate + NAD+ <=> Folate + NADH + H+ (R02235, EC 1.5.1.3). Catalysed by dihydrofolate reductase: Rh054_00215.
- Folate => Tetrahydrofolate. Tetrahydrofolate + 2 NAD+ <=> Folate + 2 NADH + 2 H+ (R00937, EC 1.5.1.3). Catalysed by dihydrofolate reductase: Rh054_00215.
- Tetrahydrofolate <=> THF-L-glutamate. ATP + Tetrahydrofolate + L-Glutamate <=> ADP + Orthophosphate + THF-L-glutamate (R00942, EC 6.3.2.17). Catalysed by dihydrofolate synthase / folylpolyglutamate synthase: Rh054_03820.
- Folate => Tetrahydrofolate. Tetrahydrofolate + 2 NADP+ <=> Folate + 2 NADPH + 2 H+ (R00940, EC 1.5.1.3). Catalysed by dihydrofolate reductase: Rh054_00215.
- Dihydrofolate <=> Folate. Dihydrofolate + NADP+ <=> Folate + NADPH + H+ (R02236, EC 1.5.1.3). Catalysed by dihydrofolate reductase: Rh054_00215.
- 4a-Hydroxytetrahydrobiopterin => Dihydrobiopterin. 4a-Hydroxytetrahydrobiopterin <=> Dihydrobiopterin + H2O (R04734, EC 4.2.1.96). Catalysed by 4a-hydroxytetrahydrobiopterin dehydratase: Rh054_01815.
- 7,8-Dihydrobiopterin => Tetrahydrobiopterin. Tetrahydrobiopterin + NADP+ <=> 7,8-Dihydrobiopterin + NADPH + H+ (R11765, EC 1.5.1.3). Catalysed by dihydrofolate reductase: Rh054_00215.
- THF-polyglutamate <=> THF-polyglutamate. ATP + THF-polyglutamate(n) + L-Glutamate <=> ADP + Orthophosphate + THF-polyglutamate(n+1) (R04241, EC 6.3.2.17). Catalysed by dihydrofolate synthase / folylpolyglutamate synthase: Rh054_03820.

## Compounds on the reference map, across all species
GTP; Tetrahydrofolate; 5-Phospho-alpha-D-ribose 1-diphosphate; 4-Hydroxybenzoate; Chorismate; Glycolaldehyde; Dihydrobiopterin; Tetrahydrobiopterin; Dihydrofolate; Folate; 4-Aminobenzoate; Sepiapterin; Dihydropteroate; 5,6,7,8-Tetrahydromethanopterin; 6-(Hydroxymethyl)-7,8-dihydropterin; 2,5-Diamino-6-(5-phospho-D-ribosylamino)pyrimidin-4(3H)-one; Pyrimidodiazepine; 7,8-Dihydrobiopterin; THF-polyglutamate; 6-Pyruvoyltetrahydropterin; 6-Lactoyl-5,6,7,8-tetrahydropterin; 6-Hydroxymethyl-7,8-dihydropterin diphosphate; 7,8-Dihydroneopterin; 7,8-Dihydroneopterin 3'-triphosphate; Formamidopyrimidine nucleoside triphosphate; 2,5-Diaminopyrimidine nucleoside triphosphate; Molybdopterin; Dihydroneopterin phosphate; Neopterin; 7,8-Dihydromethanopterin; 2,5-Diamino-6-(5'-triphosphoryl-3',4'-trihydroxy-2'-oxopentyl)-amino-4-oxopyrimidine; Biopterin; THF-L-glutamate; 4-Amino-4-deoxychorismate; 4a-Hydroxytetrahydrobiopterin; 7-Cyano-7-carbaguanine; 7-Aminomethyl-7-carbaguanine; Molybdoenzyme molybdenum cofactor; Precursor Z; Tetrahydrosarcinapterin; Adenylated molybdopterin; Guanylyl molybdenum cofactor; 6-Carboxy-5,6,7,8-tetrahydropterin; 7-Carboxy-7-carbaguanine; L-threo-Tetrahydrobiopterin; 4-(beta-D-Ribofuranosyl)aniline 5'-phosphate; N-[(7,8-Dihydropterin-6-yl)methyl]-4-(beta-D-ribofuranosyl)aniline 5'-phosphate; 7,8-Dihydroneopterin 2'-phosphate; 7,8-Dihydroneopterin 2',3'-cyclic phosphate; 5,6,7,8-Tetrahydromonapterin; 7,8-Dihydromonapterin; 7,8-Dihydroxanthopterin; 7,8-Dihydromonapterin 3'-triphosphate; 4-(beta-D-Ribofuranosyl)phenol 5'-phosphate; (8S)-3',8-Cyclo-7,8-dihydroguanosine 5'-triphosphate; Cytidylyl molybdenum cofactor; Thio-molybdenum cofactor; 6-(1'-Hydroxy-2'-oxopropyl)-tetrahydropterin

## Modules complete in this genome
- PreQ1 biosynthesis, GTP => 7-Aminomethyl-7-deazaguanine (M00988)

## Related pathways
- Purine metabolism; Benzoate degradation; Phenylalanine, tyrosine and tryptophan biosynthesis; One carbon pool by folate; Methane metabolism
